Arginine and proline metabolism in Lentilactobacillus parabuchneri
Subsystem of Lactobacillus parabuchneri strain FAM21835 (Tjmoutinho/Lactobacillus), a genome-scale metabolic model of Lentilactobacillus parabuchneri. It holds 22 reactions and 16 genes.
The model file names no subsystems; reactions are grouped by the subsystem or pathway that their identifiers have in BiGG, VMH, KEGG or MetaCyc, so a group may be only a fragment of its pathway.

reaction | equation | compartment | EC | gene rule | PMID
rxn02090_c: Creatinine iminohydrolase | H2O + H+ + Creatinine <=> NH3 + N-Methylhydantoin | cytosol | 3.5.4.1, 3.5.4.21 | 152331_._24_._peg_._50 | -
rxn01635_c: 1-Pyrroline-4-hydroxy-2-carboxylate aminohydrolase (decyclizing) | NH3 + 2,5-Dioxopentanoate => H2O + H+ + 1-Pyrroline-4-hydroxy-2-carboxylate | cytosol | 3.5.4.22 | 152331_._24_._peg_._52 | -
rxn05127_c: gamma-glutamyl-gamma aminobutyric acid dehydrogenase | H2O + NADP + gamma-glutamyl-gamma-butyraldehyde => NADPH + 2 H+ + gamma-Glutamyl-GABA | cytosol | 1.2.1.- | 152331_._24_._peg_._1127 | -
rxn00395_c: L-Arginine iminohydrolase | H2O + L-Arginine => NH3 + Citrulline | cytosol | 3.5.3.6 | 152331_._24_._peg_._411 or 152331_._24_._peg_._411 | -
rxn01637_c: N2-Acetyl-L-ornithine:2-oxoglutarate aminotransferase | 2-Oxoglutarate + N-Acetylornithine <=> L-Glutamate + 2-Acetamido-5-oxopentanoate | cytosol | 2.6.1.11 | 152331_._24_._peg_._1536 | -
rxn00179_c: ATP:L-glutamate 5-phosphotransferase | ATP + L-Glutamate <=> ADP + L-Glutamyl 5-phosphate | cytosol | 2.7.2.11 | 152331_._24_._peg_._1107 | -
rxn02373_c: L-glutamate-5-semialdehyde:NADP+ 5-oxidoreductase (phosphorylating) | NADPH + H+ + L-Glutamyl 5-phosphate => NADP + Phosphate + L-Glutamate5-semialdehyde | cytosol | 1.2.1.41 | 152331_._24_._peg_._1106 | -
rxn02374_c: L-glutamate 5-semialdehyde dehydratase (spontaneous) | L-Glutamate5-semialdehyde => H2O + H+ + 1-Pyrroline-5-carboxylate | cytosol | - | - | -
rxn00931_c: L-Proline:NADP+ 5-oxidoreductase | NADP + L-Proline <=> NADPH + 2 H+ + 1-Pyrroline-5-carboxylate | cytosol | 1.5.1.2 | 152331_._24_._peg_._1795 | -
rxn00929_c: L-Proline:NAD+ 5-oxidoreductase | NAD + L-Proline <=> NADH + 2 H+ + 1-Pyrroline-5-carboxylate | cytosol | 1.5.1.2 | 152331_._24_._peg_._1795 | -
rxn00192_c: Acetyl-CoA:L-glutamate N-acetyltransferase | Acetyl-CoA + L-Glutamate => CoA + H+ + N-Acetyl-L-glutamate | cytosol | 2.3.1.1 | 152331_._24_._peg_._1534 | -
rxn01636_c: N2-Acetyl-L-ornithine:L-glutamate N-acetyltransferase | L-Glutamate + N-Acetylornithine <=> Ornithine + N-Acetyl-L-glutamate | cytosol | 2.3.1.35 | 152331_._24_._peg_._1534 | -
rxn00470_c: L-ornithine carboxy-lyase (putrescine-forming) | Ornithine + H+ => CO2 + Putrescine | cytosol | 4.1.1.17 | 152331_._24_._peg_._1121 | -
rxn01019_c: Carbamoyl-phosphate:L-ornithine carbamoyltransferase | Ornithine + Carbamoylphosphate => Phosphate + H+ + Citrulline | cytosol | 2.1.3.3 | 152331_._24_._peg_._410 | -
rxn01917_c: ATP:N-acetyl-L-glutamate 5-phosphotransferase | ATP + N-Acetyl-L-glutamate <=> ADP + n-acetylglutamyl-phosphate | cytosol | 2.7.2.8 | 152331_._24_._peg_._1535 or 152331_._24_._peg_._1535 | -
rxn02465_c: N-acetyl-L-glutamate-5-semialdehyde:NADP+ 5-oxidoreductase (phosphrylating) | NADPH + H+ + n-acetylglutamyl-phosphate => NADP + Phosphate + 2-Acetamido-5-oxopentanoate | cytosol | 1.2.1.38 | 152331_._24_._peg_._1533 | -
rxn02275_c: 4-Guanidinobutanamide amidohydrolase | H2O + 4-Guanidinobutanamide => NH3 + 4-Guanidinobutanoate | cytosol | 3.5.1.4 | 152331_._24_._peg_._889 | -
rxn01462_c: 4-Guanidinobutanoate amidinohydrolase | H2O + 4-Guanidinobutanoate <=> Urea + GABA | cytosol | 3.5.3.7 | 152331_._24_._peg_._1070 | -
rxn01851_c: 4-aminobutanal:NAD+ 1-oxidoreductase | H2O + NAD + 4-Aminobutanal => NADH + 2 H+ + GABA | cytosol | 1.2.1.-, 1.2.1.19, 1.2.1.3 | 152331_._24_._peg_._1127 | -
rxn05126_c: rxn05126 | H2O + NAD + gamma-glutamyl-gamma-butyraldehyde => NADH + 2 H+ + gamma-Glutamyl-GABA | cytosol | 1.2.1.- | 152331_._24_._peg_._1127 | -
rxn02927_c: N2-succinyl-L-arginine iminohydrolase (decarboxylating) | 2 H2O + 2 H+ + N2-Succinyl-L-arginine => CO2 + 2 NH3 + N2-Succinyl-L-ornithine | cytosol | 2.6.1.69, 3.5.3.23 | 152331_._24_._peg_._411 | -
rxn01029_c: Agmatine iminohydrolase | H2O + Agmatine => NH3 + N-Carbamoylputrescine | cytosol | 3.5.3.12 | 152331_._24_._peg_._566 | -

Genes: 152331_._24_._peg_._1107, 152331_._24_._peg_._1534, 152331_._24_._peg_._50, 152331_._24_._peg_._1121, 152331_._24_._peg_._52, 152331_._24_._peg_._1127, 152331_._24_._peg_._411, 152331_._24_._peg_._1536, 152331_._24_._peg_._889, 152331_._24_._peg_._1070, 152331_._24_._peg_._1535, 152331_._24_._peg_._1795, 152331_._24_._peg_._1106, 152331_._24_._peg_._1533, 152331_._24_._peg_._566, 152331_._24_._peg_._410